A KEGG organism pathway
Organism: Bacillus aquiflavi (Prokaryotes > Bacteria > Bacilli > Bacillus)
The steps and any description are KEGG's general ones. This genome's genes are matched to them by orthology.
Only part of this genome's gene assignments is listed here. (part 1 of 2)

Reaction sequence 1:
(1) Pyruvate <=> (S)-2-Acetolactate. (S)-2-Acetolactate + CO2 <=> 2 Pyruvate (R00226, EC 2.2.1.6). Catalysed by acetolactate synthase I/II/III large subunit: ilvB (K6959_12185); acetolactate synthase I/III small subunit: ilvN (K6959_12180).
(2) (S)-2-Acetolactate <=> 3-Hydroxy-3-methyl-2-oxobutanoic acid (R05071, EC 1.1.1.86). Catalysed by ketol-acid reductoisomerase: ilvC (K6959_12175).
(3) 3-Hydroxy-3-methyl-2-oxobutanoic acid <=> (R)-2,3-Dihydroxy-3-methylbutanoate. (R)-2,3-Dihydroxy-3-methylbutanoate + NADP+ <=> 3-Hydroxy-3-methyl-2-oxobutanoic acid + NADPH + H+ (R04440, EC 1.1.1.86). Catalysed by ketol-acid reductoisomerase: ilvC.
* Alternative to steps 2-3: (S)-2-Acetolactate => (R)-2,3-Dihydroxy-3-methylbutanoate. (R)-2,3-Dihydroxy-3-methylbutanoate + NADP+ <=> (S)-2-Acetolactate + NADPH + H+ (R04439, EC 1.1.1.86). Catalysed by ketol-acid reductoisomerase: ilvC.
(4) (R)-2,3-Dihydroxy-3-methylbutanoate <=> 3-Methyl-2-oxobutanoic acid. (R)-2,3-Dihydroxy-3-methylbutanoate <=> 3-Methyl-2-oxobutanoic acid + H2O (R04441, EC 4.2.1.9). Catalysed by dihydroxy-acid dehydratase: ilvD (K6959_04815).
(5) 3-Methyl-2-oxobutanoic acid <=> L-Valine. L-Valine + 2-Oxoglutarate <=> 3-Methyl-2-oxobutanoic acid + L-Glutamate (R01214, EC 2.6.1.42). Catalysed by branched-chain amino acid aminotransferase: ilvE (K6959_12190).
(6) New starting compound: 2-Oxobutanoate <=> (S)-2-Aceto-2-hydroxybutanoate. Pyruvate + 2-Oxobutanoate <=> (S)-2-Aceto-2-hydroxybutanoate + CO2 (R08648, EC 2.2.1.6). Catalysed by acetolactate synthase I/II/III large subunit: ilvB; acetolactate synthase I/III small subunit: ilvN.
(7) (S)-2-Aceto-2-hydroxybutanoate <=> (R)-3-Hydroxy-3-methyl-2-oxopentanoate (R05069, EC 1.1.1.86). Catalysed by ketol-acid reductoisomerase: ilvC.
(8) (R)-3-Hydroxy-3-methyl-2-oxopentanoate <=> (R)-2,3-Dihydroxy-3-methylpentanoate. (R)-2,3-Dihydroxy-3-methylpentanoate + NADP+ <=> (R)-3-Hydroxy-3-methyl-2-oxopentanoate + NADPH + H+ (R05068, EC 1.1.1.86). Catalysed by ketol-acid reductoisomerase: ilvC.
(9) (R)-2,3-Dihydroxy-3-methylpentanoate <=> (S)-3-Methyl-2-oxopentanoic acid. (R)-2,3-Dihydroxy-3-methylpentanoate <=> (S)-3-Methyl-2-oxopentanoic acid + H2O (R05070, EC 4.2.1.9). Catalysed by dihydroxy-acid dehydratase: ilvD.
(10) (S)-3-Methyl-2-oxopentanoic acid <=> L-Isoleucine. L-Isoleucine + 2-Oxoglutarate <=> (S)-3-Methyl-2-oxopentanoic acid + L-Glutamate (R02199, EC 2.6.1.42). Catalysed by branched-chain amino acid aminotransferase: ilvE.

Reaction sequence 2:
(1) GTP <=> 2,5-Diamino-6-(5-phospho-D-ribosylamino)pyrimidin-4(3H)-one. GTP + 4 H2O <=> Formate + 2,5-Diamino-6-(5-phospho-D-ribosylamino)pyrimidin-4(3H)-one + 2 Orthophosphate (R00425, EC 3.5.4.25). Catalysed by 3,4-dihydroxy 2-butanone 4-phosphate synthase / GTP cyclohydrolase II: K6959_07790.
(2) 2,5-Diamino-6-(5-phospho-D-ribosylamino)pyrimidin-4(3H)-one <=> 5-Amino-6-(5'-phosphoribosylamino)uracil. 2,5-Diamino-6-(5-phospho-D-ribosylamino)pyrimidin-4(3H)-one + H2O <=> 5-Amino-6-(5'-phosphoribosylamino)uracil + Ammonia (R03459, EC 3.5.4.26). Catalysed by diaminohydroxyphosphoribosylaminopyrimidine deaminase / 5-amino-6-(5-phosphoribosylamino)uracil reductase: ribD (K6959_07780).
(3) 5-Amino-6-(5'-phosphoribosylamino)uracil <=> 5-Amino-6-(5'-phospho-D-ribitylamino)uracil. 5-Amino-6-(5'-phospho-D-ribitylamino)uracil + NADP+ <=> 5-Amino-6-(5'-phosphoribosylamino)uracil + NADPH + H+ (R03458, EC 1.1.1.193). Catalysed by diaminohydroxyphosphoribosylaminopyrimidine deaminase / 5-amino-6-(5-phosphoribosylamino)uracil reductase: ribD.
(4) 5-Amino-6-(5'-phospho-D-ribitylamino)uracil <=> 5-Amino-6-(1-D-ribitylamino)uracil. 5-Amino-6-(5'-phospho-D-ribitylamino)uracil + H2O <=> 5-Amino-6-(1-D-ribitylamino)uracil + Orthophosphate (R07280, EC 3.1.3.104). Catalysed by 5-amino-6-(5-phospho-D-ribitylamino)uracil phosphatase: K6959_03935, K6959_18025.
(5) New starting compound: D-Ribulose 5-phosphate <=> L-3,4-Dihydroxybutan-2-one 4-phosphate. D-Ribulose 5-phosphate <=> L-3,4-Dihydroxybutan-2-one 4-phosphate + Formate (R07281, EC 4.1.99.12). Catalysed by 3,4-dihydroxy 2-butanone 4-phosphate synthase / GTP cyclohydrolase II: K6959_07790.
(6) 5-Amino-6-(1-D-ribitylamino)uracil + L-3,4-Dihydroxybutan-2-one 4-phosphate <=> 6,7-Dimethyl-8-(D-ribityl)lumazine. 5-Amino-6-(1-D-ribitylamino)uracil + L-3,4-Dihydroxybutan-2-one 4-phosphate <=> 6,7-Dimethyl-8-(D-ribityl)lumazine + 2 H2O + Orthophosphate (R04457, EC 2.5.1.78). Catalysed by 6,7-dimethyl-8-ribityllumazine synthase: ribE (K6959_07795).
(7) 6,7-Dimethyl-8-(D-ribityl)lumazine <=> Riboflavin. 2 6,7-Dimethyl-8-(D-ribityl)lumazine <=> Riboflavin + 5-Amino-6-(1-D-ribitylamino)uracil (R00066, EC 2.5.1.9). Catalysed by riboflavin synthase: ribE (K6959_07785).
(8) Riboflavin <=> FMN. ATP + Riboflavin <=> ADP + FMN (R00549, EC 2.7.1.26). Catalysed by riboflavin kinase / FMN adenylyltransferase: K6959_02280, ribF (K6959_06115).
(9) FMN <=> FAD. ATP + FMN <=> Diphosphate + FAD (R00161, EC 2.7.7.2). Catalysed by riboflavin kinase / FMN adenylyltransferase: K6959_02280, ribF.

Reaction sequence 3:
(1) Acetyl-CoA + Oxaloacetate <=> Citrate. Citrate + CoA <=> Acetyl-CoA + H2O + Oxaloacetate (R00351, EC 2.3.3.1, 2.3.3.5). Catalysed by citrate synthase: K6959_06335, citZ (K6959_12725).
(2) Citrate <=> cis-Aconitate. Citrate <=> cis-Aconitate + H2O (R01325, EC 4.2.1.3). Catalysed by aconitate hydratase: acnA (K6959_07000).
(3) cis-Aconitate <=> Isocitrate. Isocitrate <=> cis-Aconitate + H2O (R01900, EC 4.2.1.3). Catalysed by aconitate hydratase: acnA.
(4) Isocitrate <=> Glyoxylate. Isocitrate <=> Succinate + Glyoxylate (R00479, EC 4.1.3.1). Catalysed by isocitrate/methylisocitrate lyase: aceA (K6959_01135).
(5) Acetyl-CoA + Glyoxylate <=> (S)-Malate. (S)-Malate + CoA <=> Acetyl-CoA + H2O + Glyoxylate (R00472, EC 2.3.3.9). Catalysed by malate synthase: aceB (K6959_01130).
(6) (S)-Malate <=> Oxaloacetate. (S)-Malate + NAD+ <=> Oxaloacetate + NADH + H+ (R00342, EC 1.1.1.37). Catalysed by malate dehydrogenase: mdh (K6959_12715).

Reaction sequence 4:
(1) L-Valine <=> 3-Methyl-2-oxobutanoic acid. Reaction R01214 (ilvE), as in step 5 of reaction sequence 1.
(2) 3-Methyl-2-oxobutanoic acid <=> 2-Dehydropantoate. 5,10-Methylenetetrahydrofolate + 3-Methyl-2-oxobutanoic acid + H2O <=> Tetrahydrofolate + 2-Dehydropantoate (R01226, EC 2.1.2.11). Catalysed by 3-methyl-2-oxobutanoate hydroxymethyltransferase: panB (K6959_09770).
(3) 2-Dehydropantoate <=> (R)-Pantoate. (R)-Pantoate + NADP+ <=> 2-Dehydropantoate + NADPH + H+ (R02472, EC 1.1.1.169). Catalysed by 2-dehydropantoate 2-reductase: K6959_05395.
(4) New starting compound: L-Aspartate <=> beta-Alanine. L-Aspartate <=> beta-Alanine + CO2 (R00489, EC 4.1.1.11). Catalysed by aspartate 1-decarboxylase: K6959_08130, panD (K6959_09760).
(5) (R)-Pantoate + beta-Alanine <=> Pantothenate. ATP + (R)-Pantoate + beta-Alanine <=> AMP + Diphosphate + Pantothenate (R02473, EC 6.3.2.1). Catalysed by pantoate--beta-alanine ligase: panC (K6959_09765).

Reaction sequence 5:
(1) 3-Methyl-2-oxobutanoic acid + Acetyl-CoA <=> alpha-Isopropylmalate. alpha-Isopropylmalate + CoA <=> Acetyl-CoA + 3-Methyl-2-oxobutanoic acid + H2O (R01213, EC 2.3.3.13). Catalysed by 2-isopropylmalate synthase: K6959_12170.
(2) alpha-Isopropylmalate <=> (2R,3S)-3-Isopropylmalate. alpha-Isopropylmalate <=> 2-Isopropylmaleate + H2O (R03968, EC 4.2.1.33). Catalysed by 3-isopropylmalate/(R)-2-methylmalate dehydratase large subunit: leuC (K6959_12160); 3-isopropylmalate/(R)-2-methylmalate dehydratase small subunit: leuD (K6959_12155). Then: (2R,3S)-3-Isopropylmalate <=> 2-Isopropylmaleate + H2O (R04001, EC 4.2.1.33). Catalysed by 3-isopropylmalate/(R)-2-methylmalate dehydratase large subunit: leuC; 3-isopropylmalate/(R)-2-methylmalate dehydratase small subunit: leuD.
(3) (2R,3S)-3-Isopropylmalate => 4-Methyl-2-oxopentanoate. (2R,3S)-3-Isopropylmalate + NAD+ <=> (2S)-2-Isopropyl-3-oxosuccinate + NADH + H+ (R04426, EC 1.1.1.85). Catalysed by 3-isopropylmalate dehydrogenase: leuB (K6959_12165). Then: 4-Methyl-2-oxopentanoate + CO2 <=> (2S)-2-Isopropyl-3-oxosuccinate (R01652). Non-enzymatic.

Reaction sequence 6:
(1) Dimethylallyl diphosphate + Isopentenyl diphosphate <=> Geranyl diphosphate. Dimethylallyl diphosphate + Isopentenyl diphosphate <=> Diphosphate + Geranyl diphosphate (R01658, EC 2.5.1.1). Catalysed by geranylgeranyl diphosphate synthase, type II: K6959_10695.
(2) Geranyl diphosphate + Isopentenyl diphosphate <=> trans,trans-Farnesyl diphosphate. Geranyl diphosphate + Isopentenyl diphosphate <=> Diphosphate + trans,trans-Farnesyl diphosphate (R02003, EC 2.5.1.10). Catalysed by geranylgeranyl diphosphate synthase, type II: K6959_10695.
(3) trans,trans-Farnesyl diphosphate + Isopentenyl diphosphate <=> Geranylgeranyl diphosphate. trans,trans-Farnesyl diphosphate + Isopentenyl diphosphate <=> Diphosphate + Geranylgeranyl diphosphate (R02061, EC 2.5.1.29). Catalysed by geranylgeranyl diphosphate synthase, type II: K6959_10695.

Reaction sequence 7:
(1) L-Serine <=> O-Acetyl-L-serine. L-Serine + Acetyl-CoA <=> O-Acetyl-L-serine + CoA (R00586, EC 2.3.1.30). Catalysed by serine O-acetyltransferase: cysE (K6959_17310).
(2) O-Acetyl-L-serine + Hydrogen sulfide <=> L-Cysteine. O-Acetyl-L-serine + Hydrogen sulfide <=> L-Cysteine + Acetate (R00897, EC 2.5.1.47). Catalysed by cysteine synthase: cysK (K6959_03115), cysK (K6959_17145).

Reaction sequence 8:
(1) 5-Phospho-alpha-D-ribose 1-diphosphate <=> 1-(5-Phospho-D-ribosyl)-ATP. 1-(5-Phospho-D-ribosyl)-ATP + Diphosphate <=> ATP + 5-Phospho-alpha-D-ribose 1-diphosphate (R01071, EC 2.4.2.17). Catalysed by ATP phosphoribosyltransferase: hisG (K6959_14575).
(2) 1-(5-Phospho-D-ribosyl)-ATP <=> Phosphoribosyl-AMP. 1-(5-Phospho-D-ribosyl)-ATP + H2O <=> Phosphoribosyl-AMP + Diphosphate (R04035, EC 3.6.1.31). Catalysed by phosphoribosyl-AMP cyclohydrolase / phosphoribosyl-ATP pyrophosphohydrolase: hisIE (K6959_14550).
(3) Phosphoribosyl-AMP <=> 5-(5-Phospho-D-ribosylaminoformimino)-1-(5-phosphoribosyl)-imidazole-4-carboxamide. Phosphoribosyl-AMP + H2O <=> 5-(5-Phospho-D-ribosylaminoformimino)-1-(5-phosphoribosyl)-imidazole-4-carboxamide (R04037, EC 3.5.4.19). Catalysed by phosphoribosyl-AMP cyclohydrolase / phosphoribosyl-ATP pyrophosphohydrolase: hisIE.
(4) 5-(5-Phospho-D-ribosylaminoformimino)-1-(5-phosphoribosyl)-imidazole-4-carboxamide <=> N-(5'-Phospho-D-1'-ribulosylformimino)-5-amino-1-(5''-phospho-D-ribosyl)-4-imidazolecarboxamide (R04640, EC 5.3.1.16). Catalysed by phosphoribosylformimino-5-aminoimidazole carboxamide ribotide isomerase: hisA (K6959_14560).
(5) N-(5'-Phospho-D-1'-ribulosylformimino)-5-amino-1-(5''-phospho-D-ribosyl)-4-imidazolecarboxamide <=> D-erythro-1-(Imidazol-4-yl)glycerol 3-phosphate. N-(5'-Phospho-D-1'-ribulosylformimino)-5-amino-1-(5''-phospho-D-ribosyl)-4-imidazolecarboxamide + L-Glutamine <=> D-erythro-1-(Imidazol-4-yl)glycerol 3-phosphate + 1-(5'-Phosphoribosyl)-5-amino-4-imidazolecarboxamide + L-Glutamate (R04558, EC 4.3.2.10). Catalysed by imidazole glycerol-phosphate synthase subunit HisF: hisF (K6959_14555).
(6) D-erythro-1-(Imidazol-4-yl)glycerol 3-phosphate <=> 3-(Imidazol-4-yl)-2-oxopropyl phosphate. D-erythro-1-(Imidazol-4-yl)glycerol 3-phosphate <=> 3-(Imidazol-4-yl)-2-oxopropyl phosphate + H2O (R03457, EC 4.2.1.19). Catalysed by imidazoleglycerol-phosphate dehydratase: hisB (K6959_14565).
(7) 3-(Imidazol-4-yl)-2-oxopropyl phosphate <=> L-Histidinol phosphate. L-Histidinol phosphate + 2-Oxoglutarate <=> 3-(Imidazol-4-yl)-2-oxopropyl phosphate + L-Glutamate (R03243, EC 2.6.1.9). Catalysed by histidinol-phosphate aminotransferase: hisC (K6959_00790), hisC (K6959_09875).
(8) L-Histidinol phosphate <=> L-Histidinol. L-Histidinol phosphate + H2O <=> L-Histidinol + Orthophosphate (R03013, EC 3.1.3.15). Catalysed by histidinol-phosphatase (PHP family): hisJ (K6959_12955).
(9) L-Histidinol <=> L-Histidinal. L-Histidinol + NAD+ <=> L-Histidinal + NADH + H+ (R03012, EC 1.1.1.23). Catalysed by histidinol dehydrogenase: hisD (K6959_14570).
(10) L-Histidinal <=> L-Histidine. L-Histidinal + H2O + NAD+ <=> L-Histidine + NADH + H+ (R01163, EC 1.1.1.23). Catalysed by histidinol dehydrogenase: hisD.

Reaction sequence 9 (genes listed for only part of it):
(1) L-Glutamate <=> L-Glutamyl-tRNA(Glu). Reaction R05578.
(2) L-Glutamyl-tRNA(Glu) <=> (S)-4-Amino-5-oxopentanoate. L-Glutamyl-tRNA(Glu) + NADPH + H+ <=> (S)-4-Amino-5-oxopentanoate + tRNA(Glu) + NADP+ (R04109, EC 1.2.1.70). Catalysed by glutamyl-tRNA reductase: hemA (K6959_12095).
(3) (S)-4-Amino-5-oxopentanoate <=> 5-Aminolevulinate. 5-Aminolevulinate <=> (S)-4-Amino-5-oxopentanoate (R02272, EC 5.4.3.8). Catalysed by glutamate-1-semialdehyde 2,1-aminomutase: K6959_02650, hemL (K6959_12070).
(4) 5-Aminolevulinate <=> Porphobilinogen. 2 5-Aminolevulinate <=> Porphobilinogen + 2 H2O (R00036, EC 4.2.1.24). Catalysed by porphobilinogen synthase: hemB (K6959_12075).
(5) Porphobilinogen <=> Hydroxymethylbilane. 4 Porphobilinogen + H2O <=> Hydroxymethylbilane + 4 Ammonia (R00084, EC 2.5.1.61). Catalysed by hydroxymethylbilane synthase: hemC (K6959_12085).
(6) Hydroxymethylbilane <=> Uroporphyrinogen III. Hydroxymethylbilane <=> Uroporphyrinogen III + H2O (R03165, EC 4.2.1.75). Catalysed by uroporphyrinogen-III synthase: K6959_12080.
(7) Uroporphyrinogen III <=> Coproporphyrinogen III. Uroporphyrinogen III <=> Coproporphyrinogen III + 4 CO2 (R03197, EC 4.1.1.37). Catalysed by uroporphyrinogen decarboxylase: hemE (K6959_03520).
(8) Coproporphyrinogen III <=> Protoporphyrinogen IX. Coproporphyrinogen III + 2 S-Adenosyl-L-methionine <=> Protoporphyrinogen IX + 2 CO2 + 2 L-Methionine + 2 5'-Deoxyadenosine (R06895, EC 1.3.98.3). Catalysed by oxygen-independent coproporphyrinogen III oxidase: K6959_03340, hemW (K6959_11315).
(9) Protoporphyrinogen IX <=> Protoporphyrin. Protoporphyrinogen IX + 3 Oxygen <=> Protoporphyrin + 3 Hydrogen peroxide (R03222, EC 1.3.3.4). Catalysed by protoporphyrinogen/coproporphyrinogen III oxidase: hemY (K6959_03530).
(10) Protoporphyrin <=> Heme. Protoporphyrin + Fe2+ <=> Heme + 2 H+ (R00310, EC 4.98.1.1). Catalysed by protoporphyrin/coproporphyrin ferrochelatase: hemH (K6959_03525).

Reaction sequence 10 (genes listed for only part of it):
(1) Chorismate <=> Isochorismate (R01717, EC 5.4.4.2). Catalysed by menaquinone-specific isochorismate synthase: K6959_13435.
(2) Isochorismate <=> 2-Succinyl-5-enolpyruvyl-6-hydroxy-3-cyclohexene-1-carboxylate. Reaction R08165.
(3) 2-Succinyl-5-enolpyruvyl-6-hydroxy-3-cyclohexene-1-carboxylate <=> (1R,6R)-6-Hydroxy-2-succinylcyclohexa-2,4-diene-1-carboxylate. 2-Succinyl-5-enolpyruvyl-6-hydroxy-3-cyclohexene-1-carboxylate <=> (1R,6R)-6-Hydroxy-2-succinylcyclohexa-2,4-diene-1-carboxylate + Pyruvate (R08166, EC 4.2.99.20). Catalysed by 2-succinyl-6-hydroxy-2,4-cyclohexadiene-1-carboxylate synthase: menH (K6959_13425).
(4) (1R,6R)-6-Hydroxy-2-succinylcyclohexa-2,4-diene-1-carboxylate <=> 2-Succinylbenzoate. 2-Succinylbenzoate + H2O <=> (1R,6R)-6-Hydroxy-2-succinylcyclohexa-2,4-diene-1-carboxylate (R04031, EC 4.2.1.113). Catalysed by o-succinylbenzoate synthase: menC (K6959_07240).
(5) 2-Succinylbenzoate <=> 2-Succinylbenzoyl-CoA. ATP + 2-Succinylbenzoate + CoA <=> AMP + Diphosphate + 2-Succinylbenzoyl-CoA (R04030, EC 6.2.1.26). Catalysed by o-succinylbenzoate---CoA ligase: K6959_13415.
(6) 2-Succinylbenzoyl-CoA <=> 1,4-Dihydroxy-2-naphthoyl-CoA. 2-Succinylbenzoyl-CoA <=> 1,4-Dihydroxy-2-naphthoyl-CoA + H2O (R07263, EC 4.1.3.36). Catalysed by naphthoate synthase: menB (K6959_13420).
(7) 1,4-Dihydroxy-2-naphthoyl-CoA <=> 1,4-Dihydroxy-2-naphthoate. 1,4-Dihydroxy-2-naphthoyl-CoA + H2O <=> 1,4-Dihydroxy-2-naphthoate + CoA (R07262, EC 3.1.2.28). Catalysed by 1,4-dihydroxy-2-naphthoyl-CoA hydrolase: K6959_13785.
(8) 1,4-Dihydroxy-2-naphthoate + all-trans-Polyprenyl diphosphate <=> Demethylmenaquinol. all-trans-Polyprenyl diphosphate + 1,4-Dihydroxy-2-naphthoate <=> Demethylmenaquinol + Diphosphate + CO2 (R10757, EC 2.5.1.74). Catalysed by 1,4-dihydroxy-2-naphthoate polyprenyltransferase: K6959_13445.
(9) Demethylmenaquinol <=> Menaquinol. Demethylmenaquinol + S-Adenosyl-L-methionine <=> Menaquinol + S-Adenosyl-L-homocysteine (R09736, EC 2.1.1.163). Catalysed by demethylmenaquinone methyltransferase / 2-methoxy-6-polyprenyl-1,4-benzoquinol methylase: K6959_09905.

Reaction sequence 11 (genes listed for only part of it):
(1) D-Glyceraldehyde 3-phosphate + Pyruvate <=> 1-Deoxy-D-xylulose 5-phosphate. Reaction R05636.
(2) 1-Deoxy-D-xylulose 5-phosphate <=> 2-C-Methyl-D-erythritol 4-phosphate. Reaction R05688.
(3) 2-C-Methyl-D-erythritol 4-phosphate <=> 4-(Cytidine 5'-diphospho)-2-C-methyl-D-erythritol. 2-C-Methyl-D-erythritol 4-phosphate + CTP <=> 4-(Cytidine 5'-diphospho)-2-C-methyl-D-erythritol + Diphosphate (R05633, EC 2.7.7.60). Catalysed by 2-C-methyl-D-erythritol 4-phosphate cytidylyltransferase: ispD (K6959_17295).
(4) 4-(Cytidine 5'-diphospho)-2-C-methyl-D-erythritol <=> 2-Phospho-4-(cytidine 5'-diphospho)-2-C-methyl-D-erythritol. 4-(Cytidine 5'-diphospho)-2-C-methyl-D-erythritol + ATP <=> 2-Phospho-4-(cytidine 5'-diphospho)-2-C-methyl-D-erythritol + ADP (R05634, EC 2.7.1.148). Catalysed by 4-diphosphocytidyl-2-C-methyl-D-erythritol kinase: ispE (K6959_16995).
(5) 2-Phospho-4-(cytidine 5'-diphospho)-2-C-methyl-D-erythritol <=> 2-C-Methyl-D-erythritol 2,4-cyclodiphosphate. 2-Phospho-4-(cytidine 5'-diphospho)-2-C-methyl-D-erythritol <=> 2-C-Methyl-D-erythritol 2,4-cyclodiphosphate + CMP (R05637, EC 4.6.1.12). Catalysed by 2-C-methyl-D-erythritol 2,4-cyclodiphosphate synthase: ispF (K6959_17300).
(6) 2-C-Methyl-D-erythritol 2,4-cyclodiphosphate <=> 1-Hydroxy-2-methyl-2-butenyl 4-diphosphate. 2-C-Methyl-D-erythritol 2,4-cyclodiphosphate + 2 Reduced ferredoxin <=> 1-Hydroxy-2-methyl-2-butenyl 4-diphosphate + H2O + 2 Oxidized ferredoxin (R08689, EC 1.17.7.1). Catalysed by (E)-4-hydroxy-3-methylbut-2-enyl-diphosphate synthase: ispG (K6959_11080). Alternatively: 1-Hydroxy-2-methyl-2-butenyl 4-diphosphate + H2O + Oxidized flavodoxin <=> 2-C-Methyl-D-erythritol 2,4-cyclodiphosphate + Reduced flavodoxin (R10859, EC 1.17.7.3). Catalysed by (E)-4-hydroxy-3-methylbut-2-enyl-diphosphate synthase: ispG.
(7) 1-Hydroxy-2-methyl-2-butenyl 4-diphosphate <=> Isopentenyl diphosphate. 1-Hydroxy-2-methyl-2-butenyl 4-diphosphate + 2 Reduced ferredoxin + 2 H+ <=> Isopentenyl diphosphate + 2 Oxidized ferredoxin + H2O (R05884, EC 1.17.7.4). Catalysed by 4-hydroxy-3-methylbut-2-en-1-yl diphosphate reductase: K6959_11135.
(8) Isopentenyl diphosphate <=> Dimethylallyl diphosphate (R01123, EC 5.3.3.2). Catalysed by isopentenyl-diphosphate Delta-isomerase: fni (K6959_09975).

Reaction sequence 12 (genes listed for only part of it):
(1) L-Aspartate <=> 4-Phospho-L-aspartate. ATP + L-Aspartate <=> ADP + 4-Phospho-L-aspartate (R00480, EC 2.7.2.4). Catalysed by aspartate kinase: dapG (K6959_06160), K6959_12470.
(2) 4-Phospho-L-aspartate <=> L-Aspartate 4-semialdehyde. Reaction R02291.
(3) L-Aspartate 4-semialdehyde <=> (2S,4S)-4-Hydroxy-2,3,4,5-tetrahydrodipicolinate. L-Aspartate 4-semialdehyde + Pyruvate <=> (2S,4S)-4-Hydroxy-2,3,4,5-tetrahydrodipicolinate + H2O (R10147, EC 4.3.3.7). Catalysed by 4-hydroxy-tetrahydrodipicolinate synthase: dapA (K6959_06165).
(4) (2S,4S)-4-Hydroxy-2,3,4,5-tetrahydrodipicolinate <=> 2,3,4,5-Tetrahydrodipicolinate. 2,3,4,5-Tetrahydrodipicolinate + NAD+ + H2O <=> (2S,4S)-4-Hydroxy-2,3,4,5-tetrahydrodipicolinate + NADH + H+ (R04198, EC 1.17.1.8). Catalysed by 4-hydroxy-tetrahydrodipicolinate reductase: dapB (K6959_09800). Alternatively: 2,3,4,5-Tetrahydrodipicolinate + NADP+ + H2O <=> (2S,4S)-4-Hydroxy-2,3,4,5-tetrahydrodipicolinate + NADPH + H+ (R04199, EC 1.17.1.8). Catalysed by 4-hydroxy-tetrahydrodipicolinate reductase: dapB.
(5) 2,3,4,5-Tetrahydrodipicolinate <=> LL-2,6-Diaminoheptanedioate. LL-2,6-Diaminoheptanedioate + 2-Oxoglutarate <=> 2,3,4,5-Tetrahydrodipicolinate + L-Glutamate + H2O (R07613, EC 2.6.1.83). Catalysed by LL-diaminopimelate aminotransferase: K6959_07200.
(6) LL-2,6-Diaminoheptanedioate <=> meso-2,6-Diaminoheptanedioate. Reaction R02735.
(7) meso-2,6-Diaminoheptanedioate <=> L-Lysine. meso-2,6-Diaminoheptanedioate <=> L-Lysine + CO2 (R00451, EC 4.1.1.20). Catalysed by diaminopimelate decarboxylase: lysA (K6959_10250).

Reaction sequence 13 (genes listed for only part of it):
(1) Phosphoenolpyruvate + D-Erythrose 4-phosphate <=> 2-Dehydro-3-deoxy-D-arabino-heptonate 7-phosphate. Reaction R01826.
(2) 2-Dehydro-3-deoxy-D-arabino-heptonate 7-phosphate <=> 3-Dehydroquinate. 2-Dehydro-3-deoxy-D-arabino-heptonate 7-phosphate <=> 3-Dehydroquinate + Orthophosphate (R03083, EC 4.2.3.4). Catalysed by 3-dehydroquinate synthase: aroB (K6959_09885).
(3) 3-Dehydroquinate <=> 3-Dehydroshikimate. 3-Dehydroquinate <=> 3-Dehydroshikimate + H2O (R03084, EC 4.2.1.10). Catalysed by 3-dehydroquinate dehydratase II: aroQ (K6959_10795).
(4) 3-Dehydroshikimate <=> Shikimate. Shikimate + NADP+ <=> 3-Dehydroshikimate + NADPH + H+ (R02413, EC 1.1.1.25). Catalysed by shikimate dehydrogenase: aroE (K6959_11400).
(5) Shikimate <=> Shikimate 3-phosphate. ATP + Shikimate <=> ADP + Shikimate 3-phosphate (R02412, EC 2.7.1.71). Catalysed by shikimate kinase: K6959_10865.
(6) Shikimate 3-phosphate <=> 5-O-(1-Carboxyvinyl)-3-phosphoshikimate. Phosphoenolpyruvate + Shikimate 3-phosphate <=> Orthophosphate + 5-O-(1-Carboxyvinyl)-3-phosphoshikimate (R03460, EC 2.5.1.19). Catalysed by 3-phosphoshikimate 1-carboxyvinyltransferase: aroA (K6959_09865).
(7) 5-O-(1-Carboxyvinyl)-3-phosphoshikimate <=> Chorismate. 5-O-(1-Carboxyvinyl)-3-phosphoshikimate <=> Chorismate + Orthophosphate (R01714, EC 4.2.3.5). Catalysed by chorismate synthase: aroC (K6959_09890).

Reaction sequence 14 (genes listed for only part of it):
(1) L-Aspartate <=> 4-Phospho-L-aspartate. Reaction R00480 (dapG, K6959_12470), as in step 1 of reaction sequence 12.
(2) 4-Phospho-L-aspartate <=> L-Aspartate 4-semialdehyde. Reaction R02291.
(3) L-Aspartate 4-semialdehyde <=> L-Homoserine. L-Homoserine + NAD+ <=> L-Aspartate 4-semialdehyde + NADH + H+ (R01773, EC 1.1.1.3). Catalysed by homoserine dehydrogenase: K6959_13895. Alternatively: L-Homoserine + NADP+ <=> L-Aspartate 4-semialdehyde + NADPH + H+ (R01775, EC 1.1.1.3). Catalysed by homoserine dehydrogenase: K6959_13895.
(4) L-Homoserine <=> O-Phospho-L-homoserine. ATP + L-Homoserine <=> ADP + O-Phospho-L-homoserine (R01771, EC 2.7.1.39). Catalysed by homoserine kinase: thrB (K6959_13885).
(5) O-Phospho-L-homoserine <=> L-Threonine. O-Phospho-L-homoserine + H2O <=> L-Threonine + Orthophosphate (R01466, EC 4.2.3.1). Catalysed by threonine synthase: thrC (K6959_13890).

Reaction sequence 15 (genes listed for only part of it):
(1) Ammonia <=> L-Glutamine. ATP + L-Glutamate + Ammonia <=> ADP + Orthophosphate + L-Glutamine (R00253, EC 6.3.1.2). Catalysed by glutamine synthetase: glnA (K6959_06400).
(2) L-Glutamine <=> Carbamoyl phosphate. 2 ATP + L-Glutamine + HCO3- + H2O <=> 2 ADP + Orthophosphate + L-Glutamate + Carbamoyl phosphate (R00575, EC 6.3.5.5). Catalysed by carbamoyl-phosphate synthase large subunit: K6959_04000, carB (K6959_05590); carbamoyl-phosphate synthase small subunit: K6959_05585.
(3) Carbamoyl phosphate <=> L-Citrulline. Carbamoyl phosphate + L-Ornithine <=> Orthophosphate + L-Citrulline (R01398, EC 2.1.3.3). Catalysed by ornithine carbamoyltransferase: argF (K6959_04005).
(4) L-Citrulline <=> N-(L-Arginino)succinate. ATP + L-Citrulline + L-Aspartate <=> AMP + Diphosphate + N-(L-Arginino)succinate (R01954, EC 6.3.4.5). Catalysed by argininosuccinate synthase: K6959_12860.
(5) N-(L-Arginino)succinate <=> L-Arginine. N-(L-Arginino)succinate <=> Fumarate + L-Arginine (R01086, EC 4.3.2.1). Catalysed by argininosuccinate lyase: argH (K6959_12855).
(6) L-Arginine <=> CO2 + Ammonia. Reaction R13308.

Reaction sequence 16:
(1) Chorismate <=> Prephenate (R01715, EC 5.4.99.5). Catalysed by chorismate mutase: aroH (K6959_09880); chorismate mutase: K6959_11925.
(2) Prephenate <=> Phenylpyruvate. Prephenate <=> Phenylpyruvate + H2O + CO2 (R01373, EC 4.2.1.51). Catalysed by prephenate dehydratase: pheA (K6959_11920).
(3) Phenylpyruvate <=> L-Phenylalanine. L-Phenylalanine + 2-Oxoglutarate <=> Phenylpyruvate + L-Glutamate (R00694, EC 2.6.1.1, 2.6.1.9). Catalysed by aspartate aminotransferase: K6959_09735; histidinol-phosphate aminotransferase: hisC.

Further reactions:
* 3-Oxo-OPC8-CoA <=> OPC6-CoA. OPC6-CoA + Acetyl-CoA <=> CoA + 3-Oxo-OPC8-CoA (R07891, EC 2.3.1.16). Catalysed by acetyl-CoA acyltransferase: K6959_14155.
* 3-Oxo-OPC6-CoA <=> OPC4-CoA. OPC4-CoA + Acetyl-CoA <=> CoA + 3-Oxo-OPC6-CoA (R07895, EC 2.3.1.16). Catalysed by acetyl-CoA acyltransferase: K6959_14155.
* 3-Oxo-OPC4-CoA <=> (+)-7-Isojasmonic acid CoA. (+)-7-Isojasmonic acid CoA + Acetyl-CoA <=> CoA + 3-Oxo-OPC4-CoA (R07899, EC 2.3.1.16). Catalysed by acetyl-CoA acyltransferase: K6959_14155.
* Acetyl-CoA <=> Acetoacetyl-CoA. 2 Acetyl-CoA <=> CoA + Acetoacetyl-CoA (R00238, EC 2.3.1.16, 2.3.1.9). Catalysed by acetyl-CoA C-acetyltransferase: K6959_03705, K6959_08025, K6959_10405, K6959_15350; acetyl-CoA acyltransferase: K6959_14155.
* Glycolate + Oxygen <=> Glyoxylate + Hydrogen peroxide (R00475, EC 1.1.3.15). Catalysed by glycolate dehydrogenase FAD-linked subunit: glcD (K6959_04640); glycolate dehydrogenase iron-sulfur subunit: K6959_04635.
* Glycine <=> L-Serine. 5,10-Methylenetetrahydrofolate + Glycine + H2O <=> Tetrahydrofolate + L-Serine (R00945, EC 2.1.2.1). Catalysed by glycine hydroxymethyltransferase: K6959_15200.
* Glycine <=> Ammonia. Glycine + Tetrahydrofolate + NAD+ <=> 5,10-Methylenetetrahydrofolate + Ammonia + CO2 + NADH + H+ (R01221, EC 1.4.1.27). Catalysed by glycine cleavage system P protein (glycine dehydrogenase) subunit 2: gcvPB (K6959_10835); glycine cleavage system T protein (aminomethyltransferase): gcvT (K6959_10845); glycine cleavage system H protein: gcvH (K6959_14140).
* 2-Methoxy-6-all-trans-polyprenyl-1,4-benzoquinol <=> 5-Methoxy-2-methyl-3-(all-trans-polyprenyl)benzene-1,4-diol. S-Adenosyl-L-methionine + 2-Methoxy-6-all-trans-polyprenyl-1,4-benzoquinol <=> S-Adenosyl-L-homocysteine + 5-Methoxy-2-methyl-3-(all-trans-polyprenyl)benzene-1,4-diol (R09737, EC 2.1.1.201). Catalysed by demethylmenaquinone methyltransferase / 2-methoxy-6-polyprenyl-1,4-benzoquinol methylase: K6959_09905.
* L-Methionine <=> S-Adenosyl-L-methionine. Orthophosphate + Diphosphate + S-Adenosyl-L-methionine <=> ATP + L-Methionine + H2O (R00177, EC 2.5.1.6). Catalysed by S-adenosylmethionine synthetase: metK (K6959_13320).
* Chorismate <=> Anthranilate. Chorismate + Ammonia <=> Anthranilate + Pyruvate + H2O (R00985, EC 4.1.3.27). Catalysed by anthranilate synthase component I: trpE (K6959_08315).
* Chorismate <=> Anthranilate. Chorismate + L-Glutamine <=> Anthranilate + Pyruvate + L-Glutamate (R00986, EC 4.1.3.27). Catalysed by anthranilate synthase component I: trpE.
* Anthranilate <=> N-(5-Phospho-D-ribosyl)anthranilate. N-(5-Phospho-D-ribosyl)anthranilate + Diphosphate <=> Anthranilate + 5-Phospho-alpha-D-ribose 1-diphosphate (R01073, EC 2.4.2.18). Catalysed by anthranilate phosphoribosyltransferase: trpD (K6959_08320).
* N-(5-Phospho-D-ribosyl)anthranilate <=> 1-(2-Carboxyphenylamino)-1-deoxy-D-ribulose 5-phosphate (R03509, EC 5.3.1.24). Catalysed by phosphoribosylanthranilate isomerase: K6959_08330.
* 1-(2-Carboxyphenylamino)-1-deoxy-D-ribulose 5-phosphate <=> Indoleglycerol phosphate. 1-(2-Carboxyphenylamino)-1-deoxy-D-ribulose 5-phosphate <=> Indoleglycerol phosphate + CO2 + H2O (R03508, EC 4.1.1.48). Catalysed by indole-3-glycerol phosphate synthase: trpC (K6959_08325).
* Fe-coproporphyrin III <=> Heme. Fe-coproporphyrin III + 2 Hydrogen peroxide <=> Heme + 2 CO2 + 4 H2O (R11522, EC 1.3.98.5). Catalysed by hydrogen peroxide-dependent heme synthase: K6959_15445.
* L-Arogenate <=> L-Phenylalanine. L-Arogenate <=> L-Phenylalanine + H2O + CO2 (R00691, EC 4.2.1.51). Catalysed by prephenate dehydratase: pheA.
* trans,trans-Farnesyl diphosphate <=> di-trans,poly-cis-Undecaprenyl diphosphate. trans,trans-Farnesyl diphosphate + 8 Isopentenyl diphosphate <=> di-trans,poly-cis-Undecaprenyl diphosphate + 8 Diphosphate (R06447, EC 2.5.1.31). Catalysed by undecaprenyl diphosphate synthase: K6959_06040.
* trans,trans-Farnesyl diphosphate <=> all-trans-Heptaprenyl diphosphate. trans,trans-Farnesyl diphosphate + 4 Isopentenyl diphosphate <=> all-trans-Heptaprenyl diphosphate + 4 Diphosphate (R09247, EC 2.5.1.30). Catalysed by heptaprenyl diphosphate synthase component 2: hepT (K6959_09900).

Name of this pathway: Biosynthesis of secondary metabolites - Bacillus aquiflavi
KEGG pathway baqu01110
Class: Pathway map
